One subsystem of Path2Models BMID000000142441, a genome-scale metabolic model of Pseudomonas aeruginosa M18: 5 reactions and 10 genes.
The model assigns no subsystems; reactions are grouped by the KEGG pathway of their KEGG reaction, so a group may be only a fragment of its pathway. Arrows are two-way because the pipeline did not curate directions.

1. R03898, EC 4.2.1.35
   H2O + citraconate(2-) ⇌ D-erythro-3-methylmalate(2-)  (intracellular)
   Genes: PAM18_1842 or PAM18_1843

2. (2R,3S)-3-methylmalate:NAD+ oxidoreductase, EC 1.1.1.85, 1.1.1.n5
   NADH(2-) + CO(2) + 2-oxobutanoate ⇌ D-erythro-3-methylmalate(2-) + NAD(+)  (intracellular)
   Genes: PAM18_1845

3. (R)-2-Methylmalate hydro-lyase, EC 4.2.1.35
   H2O + citraconate(2-) ⇌ D-citramalate(2-)  (intracellular)
   Genes: PAM18_1842 or PAM18_1843

4. pyruvate:pyruvate acetaldehydetransferase (decarboxylating), EC 2.2.1.6, 4.1.3.18
   H(+) + 2 pyruvate ⇌ CO(2) + 2-acetyllactate  (intracellular)
   Genes: PAM18_0757 or PAM18_3009 or PAM18_3714 or PAM18_4802 or PAM18_4803

5. Itaconate:CoA ligase (ADP-forming), EC 6.2.1.5
   CoA + itaconate(2-) + ATP ⇌ itaconyl-CoA(5-) + ADP + phosphate  (intracellular)
   Genes: PAM18_3458 or PAM18_3459

Subsystem: C5-Branched dibasic acid metabolism